AGORA2 Prevotella baroniae DSM 16972 JCM 13447: Purine catabolism
Organism: Prevotella baroniae DSM 16972 JCM 13447
9 reactions and 8 genes.
Reactions are grouped by the subsystem they have in other AGORA2 strains.

reaction | equation | compartment | EC | gene rule | PMID
5AIZCDC: 5aizc decarboxylase | 5-amino-1-(5-phospho-D-ribosyl)imidazole-4-carboxylate + H+ => 5-amino-1-(5-phospho-D-ribosyl)imidazole + CO2 | cytoplasm | 4.1.1.21 | (unknown gene and K334_RS0102850) or K334_RS0102850 | -
NTD11: 5-Nucleotidase (IMP) | H2O + IMP => Inosine + phosphate | cytoplasm | 3.1.3.5, 3.1.3.99 | K334_RS0104345 or K334_RS0104350 or K334_RS0103510 | -
PUNP5: Purine-Nucleoside Phosphorylase (Inosine) | Inosine + phosphate <=> Hypoxanthine + alpha-D-Ribose 1-phosphate | cytoplasm | 2.4.2.1, 2.4.2.15 | K334_RS0104125 or K334_RS0101230 | -
PUNP6: Purine-Nucleoside Phosphorylase (Deoxyinosine) | Deoxyinosine + phosphate <=> 2-Deoxy-D-ribose 1-phosphate + Hypoxanthine | cytoplasm | 2.4.2.1, 2.4.2.4 | K334_RS0101230 or K334_RS0104125 | -
PUNP2: Purine-Nucleoside Phosphorylase (Deoxyadenosine) | 2-deoxyadenosine + phosphate <=> 2-Deoxy-D-ribose 1-phosphate + Adenine | cytoplasm | 2.4.2.1 | K334_RS0104125 or K334_RS0101230 | -
PUNP4: Purine-Nucleoside Phosphorylase (Deoxyguanosine) | Deoxyguanosine + phosphate <=> 2-Deoxy-D-ribose 1-phosphate + Guanine | cytoplasm | 2.4.2.1, 2.4.2.4 | K334_RS0101230 or K334_RS0104125 | -
GUAD: Guanine Deaminase | Guanine + H2O + H+ => Ammonium + Xanthine | cytoplasm | 3.5.4.3 | K334_RS0110435 | -
XPPTr: Xanthine phosphoribosyltransferase, reversible | Diphosphate + Xanthosine 5-phosphate <=> 5-Phospho-alpha-D-ribose 1-diphosphate + Xanthine | cytoplasm | 2.4.2.22, 2.4.2.8 | K334_RS0104470 | -
PUNP3: Purine-Nucleoside Phosphorylase (Guanosine) | Guanosine + phosphate <=> Guanine + alpha-D-Ribose 1-phosphate | cytoplasm | 2.4.2.1, 2.4.2.15 | K334_RS0104125 or K334_RS0101230 | -